Pathway: Sulfur metabolism - Yersinia enterocolitica subsp. palearctica 105.5R(r) (serotype:O:9)
KEGG pathway yep00920
Organism: Yersinia enterocolitica subsp. palearctica 105.5R(r) (serotype:O:9) (Prokaryotes > Bacteria > Enterobacteria > Yersinia)
The steps and any description are KEGG's general ones. This genome's genes are matched to them by orthology.
Class: Metabolism > Energy metabolism

Sulfur is an essential element for life and the metabolism of organic sulfur compounds plays an important role in the global sulfur cycle. Sulfur occurs in various oxidation states ranging from +6 in sulfate to -2 in sulfide (H2S). Sulfate reduction can occur in both an energy consuming assimilatory pathway and an energy producing dissimilatory pathway. The assimilatory pathway, which is found in a wide range of organisms, produces reduced sulfur compounds for the biosynthesis of S-containing amino acids and does not lead to direct excretion of sulfide. In the dissimilatory pathway, which is restricted to obligatory anaerobic bacterial and archaeal lineages, sulfate (or sulfur) is the terminal electron acceptor of the respiratory chain producing large quantities of inorganic sulfide. Both pathways start from the activation of sulfate by reaction with ATP to form adenylyl sulfate (APS). In the assimilatory pathway APS is converted to 3'-phosphoadenylyl sulfate (PAPS) and then reduced to sulfite, and sulfite is further reduced to sulfide by the assimilatory sulfite reductase. In the dissimilatory pathway APS is directly reduced to sulfite, and sulfite is further reduced to sulfide by the dissimilatory sulfite reductase. The capacity for oxidation of sulfur is quite widespread among bacteria and archaea, comprising phototrophs and chemolithoautotrophs. The SOX (sulfur-oxidation) system is a well-known sulfur oxidation pathway and is found in both photosynthetic and non-photosynthetic sulfur-oxidizing bacteria. Green sulfur bacteria and purple sulfur bacteria carry out anoxygenic photosynthesis with reduced sulfur compounds such as sulfide and elemental sulfur, as well as thiosulfate (in some species with the SOX system), as the electron donor for photoautotrophic growth. In some chemolithoautotrophic sulfur oxidizers (such as Thiobacillus denitrificans), it has been suggested that dissimilatory sulfur reduction enzymes operate in the reverse direction, forming a sulfur oxidation pathway from sulfite to APS and then to sulfate.

## Assimilatory sulfate reduction, sulfate => H2S (module M00176, complete in this genome)
1. Sulfate <=> Adenylyl sulfate. ATP + Sulfate <=> Diphosphate + Adenylyl sulfate (R00529, EC 2.7.7.4). Catalysed by sulfate adenylyltransferase subunit 1: YE105_C0745; sulfate adenylyltransferase subunit 2: YE105_C0746.
2. Adenylyl sulfate => 3'-Phosphoadenylyl sulfate. ATP + Adenylyl sulfate <=> ADP + 3'-Phosphoadenylyl sulfate (R00509, EC 2.7.1.25). Catalysed by adenylylsulfate kinase: YE105_C0744.
3. 3'-Phosphoadenylyl sulfate => Sulfite. Thioredoxin + 3'-Phosphoadenylyl sulfate <=> Thioredoxin disulfide + Sulfite + Adenosine 3',5'-bisphosphate (R02021, EC 1.8.4.8). Catalysed by phosphoadenosine phosphosulfate reductase: YE105_C0751.
4. Sulfite <=> Hydrogen sulfide. Hydrogen sulfide + 3 NADP+ + 3 H2O <=> Sulfite + 3 NADPH + 3 H+ (R00858, EC 1.8.1.2). Catalysed by sulfite reductase (NADPH) flavoprotein alpha-component: YE105_C0753; sulfite reductase (NADPH) hemoprotein beta-component: YE105_C0752.

## Cysteine biosynthesis, serine => cysteine (module M00021, complete in this genome)
1. L-Serine => O-Acetyl-L-serine. L-Serine + Acetyl-CoA <=> O-Acetyl-L-serine + CoA (R00586, EC 2.3.1.30). Catalysed by serine O-acetyltransferase: YE105_C0083.
2. O-Acetyl-L-serine + Hydrogen sulfide => L-Cysteine. O-Acetyl-L-serine + Hydrogen sulfide <=> L-Cysteine + Acetate (R00897, EC 2.5.1.47). Catalysed by cysteine synthase: YE105_C2902, YE105_C1137.

## Further reactions
  3'-Phosphoadenylyl sulfate => Adenylyl sulfate. 3'-Phosphoadenylyl sulfate + H2O <=> Adenylyl sulfate + Orthophosphate (R00508, EC 3.1.3.7). Catalysed by 3'(2'), 5'-bisphosphate nucleotidase: YE105_C0420.
  O-Succinyl-L-homoserine + Hydrogen sulfide => Succinate + L-Homocysteine. O-Succinyl-L-homoserine + Hydrogen sulfide <=> L-Homocysteine + Succinate (R01288, EC 2.5.1.48). Catalysed by cystathionine gamma-synthase: YE105_C0113.
  Dimethyl sulfoxide => Dimethyl sulfide. Dimethyl sulfide + Menaquinone + H2O <=> Dimethyl sulfoxide + Menaquinol (R09501, EC 1.8.5.3). Catalysed by anaerobic dimethyl sulfoxide reductase subunit A: YE105_C0688; anaerobic dimethyl sulfoxide reductase subunit B: YE105_C0687; anaerobic dimethyl sulfoxide reductase subunit C: YE105_C0686.
  Thiosulfate => Sulfite. Thiosulfate + Cyanide ion <=> Sulfite + Thiocyanate (R01931, EC 2.8.1.1). Catalysed by thiosulfate/3-mercaptopyruvate sulfurtransferase: YE105_C1410; thiosulfate sulfurtransferase: YE105_C3724.
  Tetrathionate => Thiosulfate. Tetrathionate + 2 e- <=> 2 Thiosulfate (R10150). Catalysed by tetrathionate reductase subunit A: YE105_C2502; tetrathionate reductase subunit B: YE105_C2504; tetrathionate reductase subunit C: YE105_C2503.
  L-Homoserine => O-Succinyl-L-homoserine. Succinyl-CoA + L-Homoserine <=> CoA + O-Succinyl-L-homoserine (R01777, EC 2.3.1.46). Catalysed by homoserine O-succinyltransferase/O-acetyltransferase: YE105_C3598.
  Taurine => Sulfite. Taurine + 2-Oxoglutarate + Oxygen <=> Sulfite + Aminoacetaldehyde + Succinate + CO2 (R05320, EC 1.14.11.17). Catalysed by taurine dioxygenase: YE105_C3660.

## Other genes on the map
  YE105_C2914: thiosulfate transporter subunit [K02048]
  YE105_C0091: sulfate transporter subunit [K23163]
  YE105_C2913: sulfate/thiosulfate transporter subunit [K02046]
  YE105_C2912: sulfate/thiosulfate transporter permease subunit [K02047]
  YE105_C2911: sulfate/thiosulfate transporter subunit [K02045; EC 7.3.2.3]
  YE105_C3663: taurine transporter substrate binding subunit [K15551]
  YE105_C3661: taurine transporter subunit [K15552]
  YE105_C3662: taurine transporter ATP-binding subunit [K10831; EC 7.6.2.7]

## Compounds on the reference map, across all species
Acetate; Succinate; 3'-Phosphoadenylyl sulfate; Adenosine 3',5'-bisphosphate; Sulfate; L-Serine; Acetaldehyde; Sulfur; Sulfite; L-Cysteine; L-Homocysteine; Adenylyl sulfate; Taurine; L-Homoserine; Hydrogen sulfide; Thiosulfate; Methanethiol; Dimethyl sulfide; O-Acetyl-L-serine; O-Succinyl-L-homoserine; Trithionate; Tetrathionate; 2-(Methylthio)ethanesulfonate; S,S-Dimethyl-beta-propiothetin; 3-(Methylthio)propanoate; Dimethyl sulfone; Dimethyl sulfoxide; Methanesulfonic acid; Alkanesulfonate; S-Sulfanylglutathione; Polysulfide; 3-(Methylthio)propanoyl-CoA; 3-(Methylthio)acryloyl-CoA; Protein-trisulfide

## Modules complete in this genome
  Cysteine biosynthesis, serine => cysteine (M00021)
  Assimilatory sulfate reduction, sulfate => H2S (M00176)

## Related pathways
  Glycine, serine and threonine metabolism; Cysteine and methionine metabolism; Methane metabolism
